Reactions with no subsystem in Methanospirillum hungatei JF-1 (strain ATCC 27890 / DSM 864 / NBRC 100397 / JF-1) (part 3 of 3)
Subsystem of Path2Models BMID000000140674, a genome-scale metabolic model of Methanospirillum hungatei JF-1 (strain ATCC 27890 / DSM 864 / NBRC 100397 / JF-1). It holds 321 reactions and 349 genes.

211. MNXR24844_i, EC 2.7.7.72
   ATP + a tRNA precursor + 2 CTP(3-) ⇌ 3 diphosphate(3-) + a tRNA containing a 3' CCA end  (intracellular)
   Genes: MetaCyc_GH0L_2849_MONOMER

212. MNXR62201_i, EC 6.1.1.27
   2 H(+) + ATP + O-phospho-L-serine + tRNA(Cys) ⇌ diphosphate(3-) + O-phospho-L-seryl-tRNACys + AMP  (intracellular)
   Genes: MetaCyc_GH0L_2880_MONOMER

213. MNXR62202_i, EC 2.5.1.73
   H(+) + phosphate + L-cysteinyl-tRNA(Cys) ⇌ O-phospho-L-seryl-tRNACys + hydrogen sulfide  (intracellular)
   Genes: MetaCyc_GH0L_78_MONOMER or MetaCyc_GH0L_2204_MONOMER

214. MNXR24304_i, EC 2.1.3.-
   diphosphate(3-) + AMP + MONOMER0-4166 + phosphate ⇌ carbamoyl phosphate(2-) + EG10487-MONOMER + ATP  (intracellular)
   Genes: MetaCyc_GH0L_2536_MONOMER

215. MNXR21418_i, EC 2.7.7.80
   a carboxy-adenylated small subunit of molybdopterin synthase + diphosphate(3-) ⇌ a small subunit of molybdopterin synthase + ATP  (intracellular)

216. MNXR63500_i, EC 2.8.1.12
   2 a small subunit of molybdopterin synthase + molybdopterin(3-) ⇌ 2 a thiocarboxylated small subunit of molybdopterin synthase + precursor Z + H2O  (intracellular)
   Genes: MetaCyc_GH0L_533_MONOMER or MetaCyc_GH0L_2232_MONOMER

217. MNXR22178_i, EC 2.8.1.11
   a carboxy-adenylated small subunit of molybdopterin synthase + an [L-cysteine desulfurase]-S-sulfanyl-L-cysteine ⇌ a thiocarboxylated small subunit of molybdopterin synthase + AMP + an L-cysteine desulfurase  (intracellular)

218. MNXR24160_i, EC 2.8.1.7
   L-cysteine zwitterion + an L-cysteine desulfurase ⇌ L-alanine zwitterion + an [L-cysteine desulfurase]-S-sulfanyl-L-cysteine  (intracellular)

219. MNXR20176_i, EC 6.3.4.15
   a biotinylated [BCCP monomer] + diphosphate(3-) + AMP ⇌ a [biotin-carboxyl-carrier protein monomer] + ATP + biotin  (intracellular)
   Genes: MetaCyc_GH0L_3230_MONOMER

220. Acid:protein ligase (AMP-forming) (MNXR59249_i), EC 6.2.1.19
   ATP + fatty acid anion + protein polypeptide chain ⇌ diphosphate(3-) + AMP + an acyl-protein thioester  (intracellular)
   Genes: MetaCyc_GH0L_3158_MONOMER or MetaCyc_GH0L_3159_MONOMER or MetaCyc_GH0L_3202_MONOMER or MetaCyc_GH0L_3203_MONOMER

221. MNXR5047_i, EC 3.1.3.2
   H2O + thiamine(1+) monophosphate(2-) ⇌ thiamine(1+) + phosphate  (intracellular)
   Genes: MetaCyc_GH0L_580_MONOMER

222. MNXR22215_i
   2 Fe(2+) + 2 dioxygen ⇌ 2 Fe(3+) + 2 superoxide  (intracellular)

223. MNXR62621_i
   H(+) + Fe(2+) + hydrogen peroxide ⇌ Fe(3+) + H2O + hydroxyl  (intracellular)

224. MNXR62372_i
   H(+) + 8-oxo-dGTP ⇌ dGTP(3-) + hydroxyl  (intracellular)

225. MNXR62371_i
   H(+) + 8-oxo-GTP ⇌ GTP + hydroxyl  (intracellular)

226. superoxide:superoxide oxidoreductase (MNXR4893_i), EC 1.15.1.1
   2 H(+) + 2 superoxide ⇌ hydrogen peroxide + dioxygen  (intracellular)
   Genes: MetaCyc_GH0L_3019_MONOMER

227. MNXR38004_i, EC 3.1.13.1
   a nucleoside monophosphate ⇌ mutated tRNA  (intracellular)
   Genes: MetaCyc_GH0L_1166_MONOMER

228. MNXR37998_i, EC 3.1.13.1
   a tRNA precursor with a 5' extension and a long 3' trailer ⇌ a tRNA precursor with a 5' extension and a short 3' extension + a nucleoside monophosphate  (intracellular)
   Genes: MetaCyc_GH0L_1166_MONOMER

229. MNXR36848_i, EC 3.1.13.1
   a nucleoside monophosphate ⇌ RNase II degradation substrate mRNA  (intracellular)
   Genes: MetaCyc_GH0L_1166_MONOMER

230. MNXR61655_i, EC 3.1.26.4
   H2O + a RNA-DNA hybrid ⇌ DNA + a nucleoside monophosphate  (intracellular)
   Genes: MetaCyc_GH0L_1457_MONOMER or MetaCyc_GH0L_1243_MONOMER

231. MNXR49242_i, EC 1.3.5.2
   orotate + an electron-transfer-related quinol ⇌ (S)-dihydroorotate + an electron-transfer-related quinone  (intracellular)
   Genes: MetaCyc_GH0L_1178_MONOMER

232. MNXR54908_i
   H(+) + (S)-lactate + GTP ⇌ H(+) + (2S)-2-phospholactate + GDP(2-)  (intracellular)

233. Itaconate:CoA ligase (GDP-forming) (MNXR55661_i), EC 6.2.1.4
   H(+) + CoA + itaconate(2-) + GTP ⇌ itaconyl-CoA(5-) + GDP(2-) + phosphate  (intracellular)
   Genes: MetaCyc_GH0L_103_MONOMER

234. O3-acetyl-L-serine:thiosulfate 2-amino-2-carboxyethyltransferase (reducing, L-cysteine-forming) (MNXR15807_i), EC 2.5.1.47, 2.5.1.49, 4.2.99.8
   H(+) + thioredoxin + trioxidosulfanidosulfate(1-) + O-acetyl-L-serine zwitterion ⇌ thioredoxin disulfide + acetate + L-cysteine zwitterion + HSO(3)(-)  (intracellular)
   Genes: cysK [Mhun_2182] or MHUN_RS11335 [Mhun_2181]

235. O3-Acetyl-L-serine acetate-lyase (adding hydrogen sulfide) (MNXR15376_i), EC 2.5.1.47
   2 H(+) + acetate + L-selenocysteine zwitterion ⇌ H(+) + O-acetyl-L-serine zwitterion + hydrogen selenide  (intracellular)
   Genes: MetaCyc_GH0L_2206_MONOMER

236. O-acetyl-L-homoserine:methanethiol 3-amino-3-carboxypropyltransferase (MNXR585_i), EC 2.5.1.49, 4.2.99.10
   H(+) + acetate + L-methionine zwitterion ⇌ methanethiol + O-acetyl-L-homoserine zwitterion  (intracellular)
   Genes: MetaCyc_GH0L_2480_MONOMER or MetaCyc_GH0L_2205_MONOMER

237. MNXR23192_i
   H(+) + HSO(3)(-) ⇌ HSO(3)(-)  (intracellular)

238. MNXR63596_i, EC 1.8.4.11
   thioredoxin + a protein-L-methionine-(S)-S-oxide ⇌ thioredoxin disulfide + H2O + L-methionine zwitterion  (intracellular)
   Genes: MetaCyc_GH0L_666_MONOMER or MetaCyc_GH0L_3009_MONOMER

239. MNXR61744_i, EC 3.4.11.18
   H2O + a protein with N-terminal methionine ⇌ L-methionine zwitterion + a peptide  (intracellular)
   Genes: MetaCyc_GH0L_2367_MONOMER

240. MNXR61813_i, EC 3.4.24.71
   big endothelin ⇌ endothelin 1 + a peptide  (intracellular)
   Genes: MetaCyc_GH0L_3088_MONOMER

241. MNXR61809_i, EC 3.4.24.57
   H2O + a O-sialoglycoprotein ⇌ a peptide  (intracellular)
   Genes: MetaCyc_GH0L_2911_MONOMER

242. MNXR61742_i, EC 3.4.11.15, 3.4.11.20, 3.4.11.21, 3.4.11.3, 3.4.11.6, 3.4.18.1, 3.4.21.-, 3.4.21.1, 3.4.21.10, 3.4.21.100, 3.4.21.102, 3.4.21.103, 3.4.21.106, 3.4.21.107, 3.4.21.108, 3.4.21.109, 3.4.21.112, 3.4.21.117, 3.4.21.118, 3.4.21.12, 3.4.21.19, 3.4.21.2, 3.4.21.20, 3.4.21.25, 3.4.21.26, 3.4.21.3, 3.4.21.34, 3.4.21.35, 3.4.21.36, 3.4.21.37, 3.4.21.39, 3.4.21.4, 3.4.21.48, 3.4.21.49, 3.4.21.50, 3.4.21.53, 3.4.21.57, 3.4.21.59, 3.4.21.61, 3.4.21.62, 3.4.21.63, 3.4.21.64, 3.4.21.65, 3.4.21.66, 3.4.21.67, 3.4.21.70, 3.4.21.71, 3.4.21.76, 3.4.21.78, 3.4.21.79, 3.4.21.80, 3.4.21.81, 3.4.21.82, 3.4.21.90, 3.4.21.91, 3.4.21.92, 3.4.21.93, 3.4.21.94, 3.4.21.96, 3.4.21.97, 3.4.21.99, 3.4.22.1, 3.4.22.10, 3.4.22.15, 3.4.22.16, 3.4.22.2, 3.4.22.25, 3.4.22.27, 3.4.22.3, 3.4.22.30, 3.4.22.31, 3.4.22.32, 3.4.22.33, 3.4.22.34, 3.4.22.35, 3.4.22.37, 3.4.22.38, 3.4.22.39, 3.4.22.41, 3.4.22.42, 3.4.22.43, 3.4.22.44, 3.4.22.46, 3.4.22.47, 3.4.22.48, 3.4.22.50, 3.4.22.51, 3.4.22.52, 3.4.22.6, 3.4.22.67, 3.4.22.7, 3.4.22.8, 3.4.23.1, 3.4.23.12, 3.4.23.16, 3.4.23.18, 3.4.23.19, 3.4.23.2, 3.4.23.20, 3.4.23.21, 3.4.23.22, 3.4.23.23, 3.4.23.24, 3.4.23.25, 3.4.23.26, 3.4.23.28, 3.4.23.29, 3.4.23.3, 3.4.23.30, 3.4.23.31, 3.4.23.32, 3.4.23.34, 3.4.23.40, 3.4.23.41, 3.4.23.42, 3.4.23.44, 3.4.23.47, 3.4.23.49, 3.4.23.5, 3.4.24.1, 3.4.24.11, 3.4.24.12, 3.4.24.15, 3.4.24.17, 3.4.24.18, 3.4.24.20, 3.4.24.21, 3.4.24.22, 3.4.24.23, 3.4.24.24, 3.4.24.25, 3.4.24.26, 3.4.24.27, 3.4.24.28, 3.4.24.29, 3.4.24.30, 3.4.24.31, 3.4.24.33, 3.4.24.34, 3.4.24.35, 3.4.24.36, 3.4.24.37, 3.4.24.38, 3.4.24.39, 3.4.24.40, 3.4.24.41, 3.4.24.42, 3.4.24.43, 3.4.24.44, 3.4.24.45, 3.4.24.46, 3.4.24.47, 3.4.24.48, 3.4.24.49, 3.4.24.50, 3.4.24.51, 3.4.24.52, 3.4.24.53, 3.4.24.54, 3.4.24.6, 3.4.24.60, 3.4.24.61, 3.4.24.62, 3.4.24.63, 3.4.24.65, 3.4.24.66, 3.4.24.67, 3.4.24.69, 3.4.24.72, 3.4.24.73, 3.4.24.74, 3.4.24.78, 3.4.24.81, 3.4.24.83, 3.4.24.85, 3.4.25.1, 5.3.4.1
   protein polypeptide chain ⇌ a peptide  (intracellular)
   Genes: MetaCyc_GH0L_862_MONOMER or MetaCyc_GH0L_2309_MONOMER or MetaCyc_GH0L_994_MONOMER or MetaCyc_GH0L_1928_MONOMER or MetaCyc_GH0L_1552_MONOMER or MetaCyc_GH0L_497_MONOMER or MetaCyc_GH0L_2847_MONOMER

243. 3-isopropylmalate dehydratase (MNXR6217_i), EC 4.2.1.33
   (2S)-2-isopropylmalate(2-) ⇌ (2R,3S)-3-isopropylmalate(2-)  (intracellular)
   Genes: MHUN_RS09395 [Mhun_1800] or MHUN_RS12285 [Mhun_2361] or MHUN_RS09390 [Mhun_1799] or MHUN_RS12290 [Mhun_2362] or MetaCyc_GH0L_1821_MONOMER or MetaCyc_GH0L_2394_MONOMER or MetaCyc_GH0L_1822_MONOMER or MetaCyc_GH0L_2393_MONOMER

244. MNXR20792_i
   (S)-4,5-dihydroxypentane-2,3-dione ⇌ (2S,4S)-2-methyl-2,4-dihydroxydihydrofuran-3-one  (intracellular)

245. MNXR20794_i
   H2O + (2S,4S)-2-methyl-2,4-dihydroxydihydrofuran-3-one ⇌ (2S,4S)-2-methyl-2,3,3,4-tetrahydroxytetrahydrofuran  (intracellular)

246. MNXR22557_i
   pyruvate + hydroxylamine ⇌ H2O + pyruvate oxime  (intracellular)

247. MNXR62124_i
   (S)-4,5-dihydroxypentane-2,3-dione ⇌ (2R,4S)-2-methyl-2,4-dihydroxydihydrofuran-3-one  (intracellular)

248. MNXR62125_i
   H2O + (2R,4S)-2-methyl-2,4-dihydroxydihydrofuran-3-one ⇌ (2R,4S)-2-methyltetrahydrofuran-2,3,3,4-tetrol  (intracellular)

249. MNXR37313_i
   beta-D-glucose 1-phosphate(2-) ⇌ alpha-D-glucose 1-phosphate(2-)  (intracellular)

250. MNXR37629_i, EC 2.4.1.1
   a long-linear glucan + phosphate ⇌ a long-linear glucan + alpha-D-glucose 1-phosphate(2-)  (intracellular)
   Genes: MetaCyc_GH0L_1230_MONOMER

251. MNXR22480_i, EC 3.2.1.1
   H2O + a long-linear glucan ⇌ a short glucan  (intracellular)
   Genes: MetaCyc_GH0L_852_MONOMER

252. MNXR22483_i, EC 2.4.1.25
   a long-linear glucan + alpha-D-glucose ⇌ a short glucan  (intracellular)
   Genes: MetaCyc_GH0L_562_MONOMER

253. MNXR37145_i, EC 2.4.1.1
   alpha-maltotetraose + alpha-D-glucose 1-phosphate(2-) ⇌ glycogen + phosphate  (intracellular)
   Genes: MetaCyc_GH0L_1230_MONOMER

254. MNXR61973_i, EC 2.4.1.1
   limit dextrin + alpha-D-glucose 1-phosphate(2-) ⇌ glycogen + phosphate  (intracellular)
   Genes: MetaCyc_GH0L_1230_MONOMER

255. 1,4-alpha-D-Glucan:orthophosphate alpha-D-glucosyltransferase (MNXR59286_i), EC 2.4.1.1
   linear maltodextrin + phosphate ⇌ linear maltodextrin + alpha-D-glucose 1-phosphate(2-)  (intracellular)
   Genes: MetaCyc_GH0L_1230_MONOMER

256. MNXR62565_i, EC 3.2.1.-
   starch + H2O ⇌ D-glucopyranose + linear maltodextrin + beta-maltose  (intracellular)

257. MNXR62566_i, EC 2.4.1.25
   linear maltodextrin + alpha-D-glucose ⇌ linear maltodextrin + beta-maltose  (intracellular)
   Genes: MetaCyc_GH0L_562_MONOMER

258. MNXR39720_i, EC 3.2.1.20
   H2O + alpha-maltotriose ⇌ beta-maltose + alpha-D-glucose  (intracellular)

259. MNXR61672_i, EC 3.2.1.1
   starch + H2O ⇌ glucose + beta-maltose  (intracellular)
   Genes: MetaCyc_GH0L_852_MONOMER

260. MNXR39730_i, EC 2.4.1.25
   beta-D-glucose + alpha-maltotetraose ⇌ alpha-maltotriose + beta-maltose  (intracellular)
   Genes: MetaCyc_GH0L_562_MONOMER

261. MNXR39737_i, EC 2.4.1.1
   alpha-maltotriose + alpha-D-glucose 1-phosphate(2-) ⇌ alpha-maltotetraose + phosphate  (intracellular)
   Genes: MetaCyc_GH0L_1230_MONOMER

262. MNXR63884_i, EC 3.2.1.33
   H2O + limit dextrin ⇌ alpha-maltotetraose + a debranched limit dextrin  (intracellular)

263. MNXR37839_i, EC 2.4.1.1
   alpha-D-glucose 1-phosphate(2-) ⇌ a debranched limit dextrin + phosphate  (intracellular)
   Genes: MetaCyc_GH0L_1230_MONOMER

264. MNXR62592_i, EC 2.4.1.25
   alpha-maltotriose + glucan ⇌ D-glucopyranose + glucan  (intracellular)
   Genes: MetaCyc_GH0L_562_MONOMER

265. MNXR63885_i, EC 2.4.1.1
   phosphate + alpha-D-glucose ⇌ alpha-D-glucose 1-phosphate(2-) + alpha-D-glucose  (intracellular)
   Genes: MetaCyc_GH0L_1230_MONOMER

266. MNXR14470_i, EC 3.2.1.-, 3.2.1.20, 3.2.1.3
   H2O + nigerose ⇌ 2 alpha-D-glucose  (intracellular)
   Genes: MetaCyc_GH0L_563_MONOMER

267. MNXR61869_i, EC 3.2.1.1
   H2O + alpha-D-glucose ⇌ alpha-maltopentaose + alpha-D-glucose  (intracellular)
   Genes: MetaCyc_GH0L_852_MONOMER

268. MNXR61734_i, EC 3.2.1.1, 3.2.1.98
   H2O + alpha-D-glucose ⇌ alpha-maltohexaose + alpha-D-glucose  (intracellular)
   Genes: MetaCyc_GH0L_852_MONOMER

269. MNXR37560_i, EC 2.4.1.1
   a linear malto-oligosaccharide + phosphate ⇌ a linear malto-oligosaccharide + alpha-D-glucose 1-phosphate(2-)  (intracellular)
   Genes: MetaCyc_GH0L_1230_MONOMER

270. MNXR24255_i
   beta-D-ribose ⇌ aldehydo-D-ribose  (intracellular)

271. MNXR5507_i, EC 3.2.2.-
   H2O + cytidine ⇌ aldehydo-D-ribose + cytosine  (intracellular)

272. MNXR61929_i, EC 4.1.99.3
   cyclobutadipyrimidine ⇌ DNA-Adjacent-Pyrimidines  (intracellular)
   Genes: MetaCyc_GH0L_3278_MONOMER

273. MNXR63871_i
   ADP + single-stranded DNA + phosphate ⇌ a supercoiled duplex DNA + ATP  (intracellular)
   Genes: MetaCyc_GH0L_561_MONOMER or MetaCyc_GH0L_982_MONOMER or MetaCyc_GH0L_1385_MONOMER or MetaCyc_GH0L_2430_MONOMER

274. MNXR61477_i, EC 3.8.1.10, 3.8.1.2
   H2O + an (S)-2-haloacid ⇌ (R)-2-hydroxyacid + halide  (intracellular)
   Genes: MetaCyc_GH0L_2340_MONOMER

275. MNXR61838_i, EC 5.99.1.3
   ATP + double-stranded DNA ⇌ a negatively supercoiled DNA + ADP + phosphate  (intracellular)
   Genes: MetaCyc_GH0L_1064_MONOMER or MetaCyc_GH0L_1063_MONOMER or MetaCyc_GH0L_2964_MONOMER or MetaCyc_GH0L_2965_MONOMER

276. MNXR20040_i, EC 5.99.1.2
   a negatively supercoiled DNA ⇌ a relaxed DNA  (intracellular)
   Genes: MetaCyc_GH0L_1030_MONOMER

277. MNXR20621_i, EC 1.11.1.7
   2 H2O + 2 a phenoxyl radical of a phenolic donor ⇌ a phenolic donor + hydrogen peroxide  (intracellular)
   Genes: MetaCyc_GH0L_2774_MONOMER

278. beta-Lactamhydrolase (MNXR37040_i), EC 3.5.2.6
   beta-lactam + H2O ⇌ a substituted β-amino acid  (intracellular)
   Genes: MetaCyc_GH0L_1951_MONOMER

279. MNXR11325_i, EC 2.7.8.26
   H(+) + GMP(3-) + adenosylcobalamin 5'-phosphate ⇌ adenosylcobinamide-GDP + alpha-ribazole 5'-phosphate(2-)  (intracellular)
   Genes: MetaCyc_GH0L_1610_MONOMER

280. MNXR63873_i, EC 2.7.7.-
   single-stranded DNA ⇌ a short RNA Segment  (intracellular)
   Genes: MetaCyc_GH0L_1124_MONOMER or MetaCyc_GH0L_1153_MONOMER or MetaCyc_GH0L_1509_MONOMER

281. MNXR19648_i, EC 3.1.21.2
   an AP(apurinic or apyrimidinic) site created by glycosylic bond cleavage ⇌ AP site removed from DNA  (intracellular)
   Genes: MetaCyc_GH0L_1804_MONOMER

282. MNXR24324_i, EC 3.1.13.1
   AMP + RNase II substrate with no poly-A tail ⇌ RNase II poly-A substrate mRNA  (intracellular)
   Genes: MetaCyc_GH0L_1166_MONOMER

283. MNXR61653_i, EC 3.1.26.11
   H2O + a tRNA precursor ⇌ mature tRNA + a single-stranded oligoribonucleotide  (intracellular)
   Genes: MetaCyc_GH0L_1738_MONOMER

284. MNXR21947_i, EC 2.4.2.-
   7-cyano-7-deazaguanine + guanine at position 15 of an archaeal tRNA ⇌ preQ0 at position 15 of an archaeal tRNA + guanine  (intracellular)
   Genes: MetaCyc_GH0L_1141_MONOMER

285. MNXR56429_i, EC 3.1.3.3
   H(+) + serine zwitterion + phosphate ⇌ H(+) + O-phosphonatooxyserine(2-) + H2O  (intracellular)
   Genes: MetaCyc_GH0L_960_MONOMER

286. MNXR49336_i, EC 5.2.1.8
   peptidylproline (ω = 180) ⇌ peptidylproline (ω = 0)  (intracellular)
   Genes: MetaCyc_GH0L_1191_MONOMER or MetaCyc_GH0L_1190_MONOMER

287. MNXR10991_i, EC 3.5.2.2
   H(+) + N-carbamoylglycine ⇌ hydantoin + H2O  (intracellular)
   Genes: MetaCyc_GH0L_947_MONOMER

288. MNXR2316_i, EC 6.3.3.2
   (6R)-5,10-methenyltetrahydrofolate + ADP + phosphate ⇌ (6S)-5-formyltetrahydrofolate(2-) + ATP  (intracellular)
   Genes: MetaCyc_GH0L_834_MONOMER

289. MNXR37344_i, EC 3.1.3.25
   H2O + myo-inositol monophosphate ⇌ myo-inositol + phosphate  (intracellular)
   Genes: MetaCyc_GH0L_1233_MONOMER or MetaCyc_GH0L_920_MONOMER

290. MNXR58022_i, EC 3.1.3.25
   H2O + 1D-myo-inositol 6-phosphate(2-) ⇌ myo-inositol + phosphate  (intracellular)
   Genes: MetaCyc_GH0L_1233_MONOMER

291. MNXR62244_i, EC 3.1.3.25
   myo-inositol + phosphate ⇌ 1D-myo-inositol (5)-monophosphate + H2O  (intracellular)
   Genes: MetaCyc_GH0L_1233_MONOMER

292. MNXR63326_i
   H2O + 1D-myo-inositol (2) monophosphate ⇌ myo-inositol + phosphate  (intracellular)

293. MNXR49662_i, EC 3.2.1.4
   cellodextrin ⇌ cellulose + H2O  (intracellular)
   Genes: MetaCyc_GH0L_563_MONOMER

294. MNXR19655_i, EC 3.1.22.4
   DNA combined with exogenous DNA to form a recombinational junction ⇌ resolution of recombinational junction formation of two intact strands  (intracellular)
   Genes: MetaCyc_GH0L_907_MONOMER or MetaCyc_GH0L_909_MONOMER

295. MNXR22478_i, EC 3.2.1.1
   starch + H2O ⇌ a large-branched glucan  (intracellular)
   Genes: MetaCyc_GH0L_852_MONOMER

296. MNXR61873_i, EC 3.1.1.29
   H2O + N-substituted aminoacyl-tRNA ⇌ an N-substituted amino acid + polynucleotide  (intracellular)
   Genes: MetaCyc_GH0L_825_MONOMER

297. MNXR62606_i, EC 3.1.1.29
   H2O + Asn-tRNA(Asn) ⇌ 2 H(+) + L-asparagine zwitterion + tRNA(Asn)  (intracellular)
   Genes: MetaCyc_GH0L_825_MONOMER

298. MNXR62102_i, EC 2.5.1.17
   ATP + cob(I)yrinate a,c-diamide ⇌ adenosylcob(III)yrinate a,c-diamide + triphosphate(4-)  (intracellular)
   Genes: MetaCyc_GH0L_292_MONOMER

299. phosphate-monoester phosphohydrolase (MNXR56440_i), EC 3.1.3.1, 3.1.3.2
   a primary alcohol + phosphate ⇌ phosphate monoester (0) + H2O  (intracellular)
   Genes: MetaCyc_GH0L_580_MONOMER

300. MNXR63669_i, EC 2.4.1.25
   limit dextrin ⇌ a limit dextrin with short branches  (intracellular)
   Genes: MetaCyc_GH0L_562_MONOMER

301. MNXR20028_i, EC 4.2.99.18
   a 3'-terminal unsaturated sugar + a 5'-phosphopolynucleotide ⇌ a DNA containing abasic site  (intracellular)
   Genes: MetaCyc_GH0L_1070_MONOMER or MetaCyc_GH0L_449_MONOMER

302. MNXR24138_i, EC 4.2.99.18
   a DNA containing a apyrimidinic site ⇌ a damaged DNA pyrimidine  (intracellular)
   Genes: MetaCyc_GH0L_449_MONOMER

303. MNXR22733_i, EC 3.5.4.9
   5,10-methenyl-tetrahydropteroyl-[γ-Glu](n) + H2O ⇌ an N10-formyl-tetrahydrofolate  (intracellular)
   Genes: MetaCyc_GH0L_22_MONOMER

304. MNXR9339_i, EC 3.1.3.73
   H2O + adenosylcobalamin 5'-phosphate ⇌ adenosylcobalamin + phosphate  (intracellular)

305. MNXR21891_i, EC 3.1.4.-
   H2O + ADP ribose 1'',2''-cyclic phosphate ⇌ H(+) + ADP-D-ribose 1''-phosphate(4-)  (intracellular)

306. MNXR9408_i, EC 3.1.3.84
   H2O + ADP-D-ribose 1''-phosphate(4-) ⇌ ADP-D-ribose + phosphate  (intracellular)

307. MNXR24206_i, EC 2.7.7.-
   an insertion sequence element IS30 ⇌ an insertion sequence IS30 with integrated transposon  (intracellular)
   Genes: MetaCyc_GH0L_153_MONOMER or MetaCyc_GH0L_424_MONOMER or MetaCyc_GH0L_1201_MONOMER or MetaCyc_GH0L_1418_MONOMER or MetaCyc_GH0L_1419_MONOMER or MetaCyc_GH0L_1420_MONOMER or MetaCyc_GH0L_1544_MONOMER or MetaCyc_GH0L_1692_MONOMER or MetaCyc_GH0L_2405_MONOMER or MetaCyc_GH0L_2832_MONOMER or MetaCyc_GH0L_3161_MONOMER

308. MNXR9190_i, EC 5.4.99.25
   a tRNA pseudouridine55 ⇌ a tRNA uridine55  (intracellular)
   Genes: MetaCyc_GH0L_3070_MONOMER

309. MNXR19579_i, EC 2.7.13.3
   H(+) + a protein N-phospho-L-histidine + ADP ⇌ ATP + a [protein]-L-histidine  (intracellular)
   Genes: MetaCyc_GH0L_333_MONOMER or MetaCyc_GH0L_479_MONOMER or MetaCyc_GH0L_942_MONOMER or MetaCyc_GH0L_1374_MONOMER or MetaCyc_GH0L_2680_MONOMER or MetaCyc_GH0L_2716_MONOMER or MetaCyc_GH0L_3010_MONOMER

310. MNXR20475_i, EC 2.7.1.95
   H(+) + a kanamycin-3-phosphate + ADP ⇌ kanamycins + ATP  (intracellular)
   Genes: MetaCyc_GH0L_1350_MONOMER or MetaCyc_GH0L_2396_MONOMER or MetaCyc_GH0L_2990_MONOMER

311. MNXR20666_i, EC 3.1.3.48
   H2O + a protein-L-tyrosine phosphate ⇌ a [protein]-L-tyrosine + phosphate  (intracellular)
   Genes: MetaCyc_GH0L_891_MONOMER or MetaCyc_GH0L_1468_MONOMER

312. MNXR61920_i, EC 1.1.2.4
   2 H(+) + 2 a reduced c-type cytochrome + pyruvate ⇌ 2 ferricytochrome c + (R)-lactate  (intracellular)
   Genes: MetaCyc_GH0L_1180_MONOMER

313. MNXR63987_i, EC 1.17.4.-
   H2O + dADP + an oxidized NrdH glutaredoxin-like protein ⇌ ADP + a reduced NrdH glutaredoxin-like protein  (intracellular)

314. MNXR19366_i, EC 2.3.1.100
   CoA + O-palmitoyl-[myelin proteolipid] ⇌ MNXM19499_i + palmitoyl-CoA  (intracellular)
   Genes: MetaCyc_GH0L_3158_MONOMER or MetaCyc_GH0L_3159_MONOMER or MetaCyc_GH0L_3202_MONOMER or MetaCyc_GH0L_3203_MONOMER

315. BIOMASS_REACTION
   glycine + L-tyrosine zwitterion + L-aspartate(1-) + L-lysinium(1+) + L-threonine zwitterion + L-isoleucine zwitterion + L-leucine zwitterion + L-valine zwitterion + L-argininium(1+) + L-asparagine zwitterion + glutamate(1-) + L-glutamine zwitterion + L-proline + L-histidine zwitterion + L-alanine zwitterion + L-serine + L-cysteine zwitterion + L-methionine zwitterion + L-phenylalanine + L-tryptophan zwitterion + AMP + GMP(3-) + CMP + UMP(2-) + dAMP + dGMP(2-) + dCMP(2-) + dTMP + glycogen + ATP → ADP + phosphate + biomass  (biomass)

316. MNXR63593_i, EC 1.11.1.7
   hydrogen peroxide + 2 Betanidin ⇌ betanidin quinone + 2 H2O + Betanidin  (intracellular)
   Genes: MetaCyc_GH0L_2774_MONOMER

317. MNXR62052_i, EC 2.4.2.6
   a 2-deoxy-D-ribosyl-base + nucleobase ⇌ a 2-deoxy-D-ribosyl-base + nucleobase  (intracellular)
   Genes: MetaCyc_GH0L_1171_MONOMER

318. MNXR20651_i, EC 2.7.4.1
   ATP + long chain polyphosphate ⇌ long chain polyphosphate + ADP  (intracellular)
   Genes: MetaCyc_GH0L_906_MONOMER or MetaCyc_GH0L_1451_MONOMER

319. MNXR20341_i, EC 3.6.1.11
   H2O + long chain polyphosphate ⇌ long chain polyphosphate + phosphate  (intracellular)
   Genes: MetaCyc_GH0L_3034_MONOMER

320. Phosphoprotein phosphohydrolase (MNXR59120_i), EC 3.1.3.16
   H2O + a phosphoprotein ⇌ protein polypeptide chain + phosphate  (intracellular)
   Genes: MetaCyc_GH0L_1468_MONOMER

321. ATP:protein phosphotransferase (MNXR59119_i), EC 2.7.1.13, 2.7.11.1, 2.7.11.10, 2.7.11.11, 2.7.11.12, 2.7.11.13, 2.7.11.17, 2.7.11.21, 2.7.11.22, 2.7.11.24, 2.7.11.25, 2.7.11.30, 2.7.11.8, 2.7.11.9, 2.7.12.1, 2.7.12.2
   ATP + protein polypeptide chain ⇌ a phosphoprotein + ADP  (intracellular)
   Genes: MetaCyc_GH0L_70_MONOMER or MetaCyc_GH0L_2247_MONOMER or MetaCyc_GH0L_2248_MONOMER or MetaCyc_GH0L_2707_MONOMER